One subsystem of NceranaeBRL01 (maureencarey/paradigm), a genome-scale metabolic model of an organism or community that the file does not name: 17 reactions and 6 genes.
The model file names no subsystems; reactions are grouped by the subsystem or pathway that their identifiers have in BiGG, VMH, KEGG or MetaCyc, so a group may be only a fragment of its pathway.

- R1 glucosyl inner core oligosaccharide lipid A with laurate + UDPglucose → R1 glucosyl glucosyl inner core oligosaccharide lipid A with laurate + H+ + UDP in the cytoplasm. Glucosyltransferase I LPS R1 core synthesis, encoded by NCER_102274-t26_1-p1.
- R1 glucosyl inner core oligosaccharide lipid A + UDPglucose → R1 glucosyl glucosyl inner core oligosaccharide lipid A + H+ + UDP in the cytoplasm. Glucosyltransferase I LPS R1 core synthesis, encoded by NCER_102274-t26_1-p1.
- ATP [cytoplasm] + H2O [cytoplasm] + Heptosyl-glucosyl-heptosyl-heptosyl-kdo2-lipidA [cytoplasm] → ADP [cytoplasm] + H+ [cytoplasm] + Heptosyl-glucosyl-heptosyl-heptosyl-kdo2-lipidA [periplasm] + Phosphate [cytoplasm]. Geobacter metallireucens modelified lipid A transport via ABC system (periplasm), encoded by NCER_100668-t26_1-p1.
- ATP [cytoplasm] + H2O [cytoplasm] + Heptosyl-glucosyl-heptosyl-heptosyl-kdo2-lipidA (glucosediamine) [cytoplasm] → ADP [cytoplasm] + H+ [cytoplasm] + Heptosyl-glucosyl-heptosyl-heptosyl-kdo2-lipidA (glucosediamine) [periplasm] + Phosphate [cytoplasm]. Geobacter metallireucens modelified lipid A transport via ABC system (periplasm), encoded by NCER_100668-t26_1-p1.
- ATP [cytoplasm] + H2O [cytoplasm] + KDO(2)-lipid IV(A) [extracellular] → ADP [cytoplasm] + H+ [cytoplasm] + KDO(2)-lipid IV(A) [cytoplasm] + Phosphate [cytoplasm]. KDO(2)-lipid IV A transport via ABC system (periplasm to extracellular), encoded by NCER_100318-t26_1-p1.
- ATP [cytoplasm] + H2O [cytoplasm] + (O16 antigen)x4 core oligosaccharide lipid A [extracellular] → ADP [cytoplasm] + H+ [cytoplasm] + (O16 antigen)x4 core oligosaccharide lipid A [extracellular] + Phosphate [cytoplasm]. O16 antigen (x4) core oligosaccharide lipid A transport via ABC system (periplasm to extracellular), encoded by NCER_100318-t26_1-p1.
- ATP [cytoplasm] + Core oligosaccharide lipid A diphosphate [extracellular] + H2O [cytoplasm] → ADP [cytoplasm] + Core oligosaccharide lipid A diphosphate [extracellular] + H+ [cytoplasm] + Phosphate [cytoplasm]. Core oligosaccharide lipid A diphosphate transport via ABC system (periplasm to extracellular), encoded by NCER_100318-t26_1-p1.
- 4-Amino-4-deoxy-L-arabinose modified core oligosaccharide lipid A [extracellular] + ATP [cytoplasm] + H2O [cytoplasm] → 4-Amino-4-deoxy-L-arabinose modified core oligosaccharide lipid A [extracellular] + ADP [cytoplasm] + H+ [cytoplasm] + Phosphate [cytoplasm]. Arabinose modified core oligosaccharide lipid A transport via ABC system (periplasm to extracellular), encoded by NCER_100318-t26_1-p1.
- Periplasmic lipid A binding protein [periplasm] + 1' Phosphoethanolamin lipidIVa [extracellular] → 1' Phosphoethanolamin lipidIVa [periplasm]. Phosphoethanolamine lipid IVa transport via vector periplasm to extracellular, encoded by NCER_100318-t26_1-p1.
- ATP [cytoplasm] + Phosphoethanolamine KDO(2)-lipid (A) [extracellular] + H2O [cytoplasm] → ADP [cytoplasm] + Phosphoethanolamine KDO(2)-lipid (A) [extracellular] + H+ [cytoplasm] + Phosphate [cytoplasm]. Phosphoethanolamine lipid A transport via ABC system (periplasm to extracellular), encoded by NCER_100318-t26_1-p1.
- ATP [cytoplasm] + (enterobacterial common antigen)x4 core oligosaccharide lipid A [extracellular] + H2O [cytoplasm] → ADP [cytoplasm] + (enterobacterial common antigen)x4 core oligosaccharide lipid A [extracellular] + H+ [cytoplasm] + Phosphate [cytoplasm]. Enterobacterial common antigen (x4) core oligosaccharide lipid A transport via ABC system (periplasm to extracellular), encoded by NCER_100318-t26_1-p1.
- ATP [cytoplasm] + Core oligosaccharide lipid A [cytoplasm] + H2O [cytoplasm] → ADP [cytoplasm] + Core oligosaccharide lipid A [extracellular] + H+ [cytoplasm] + Phosphate [cytoplasm]. Core oligosaccharide lipid A transport via ABC system (periplasm), encoded by NCER_100032-t26_1-p1 or NCER_100673-t26_1-p1 or NCER_100674-t26_1-p1.
- ATP [cytoplasm] + Core oligosaccharide lipid A [extracellular] + H2O [cytoplasm] → ADP [cytoplasm] + Core oligosaccharide lipid A [cytoplasm] + H+ [cytoplasm] + Phosphate [cytoplasm]. Core oligosaccharide lipid A transport via ABC system (periplasm to extracellular), encoded by NCER_100318-t26_1-p1.
- ATP [cytoplasm] + H2O [cytoplasm] + Cold adapted KDO(2)-lipid (A) [extracellular] → ADP [cytoplasm] + H+ [cytoplasm] + Cold adapted KDO(2)-lipid (A) [cytoplasm] + Phosphate [cytoplasm]. Cold lipid A transport via ABC system (periplasm to extracellular), encoded by NCER_100318-t26_1-p1.
- ATP [cytoplasm] + H2O [cytoplasm] + Cold adapted KDO(2)-lipid (A) [cytoplasm] → ADP [cytoplasm] + H+ [cytoplasm] + Cold adapted KDO(2)-lipid (A) [extracellular] + Phosphate [cytoplasm]. Lipid (cold) A transport via ABC system (periplasm), encoded by NCER_100032-t26_1-p1 or NCER_100673-t26_1-p1 or NCER_100674-t26_1-p1.
- ATP [cytoplasm] + H2O [cytoplasm] + KDO(2)-lipid (A) [extracellular] → ADP [cytoplasm] + H+ [cytoplasm] + KDO(2)-lipid (A) [cytoplasm] + Phosphate [cytoplasm]. Lipid A transport via ABC system (periplasm to extracellular), encoded by NCER_100318-t26_1-p1.
- ATP [cytoplasm] + H2O [cytoplasm] + KDO(2)-lipid (A) [cytoplasm] → ADP [cytoplasm] + H+ [cytoplasm] + KDO(2)-lipid (A) [extracellular] + Phosphate [cytoplasm]. Lipid A transport via ABC system (periplasm), encoded by NCER_100032-t26_1-p1 or NCER_100668-t26_1-p1 or NCER_100673-t26_1-p1 or NCER_100674-t26_1-p1.

Subsystem: Lipopolysaccharide Biosynthesis / Recycling